One subsystem of 28025.291 (emmamglass/ProbioticsAndWomensHealth), a genome-scale metabolic model of Bifidobacterium animalis: 13 reactions and 8 genes.
The model file names no subsystems; reactions are grouped by the subsystem or pathway that their identifiers have in BiGG, VMH, KEGG or MetaCyc, so a group may be only a fragment of its pathway.
The model names genes by KEGG entries, such as anr:Ana3638_18280. These are probably homologs, not this organism's own genes.

1. cardiolipin synthase, EC 2.7.8.-
   2 Phosphatidylglycerol <=> Cardiolipin + Glycerol  (cytosol)
   Genes: anr:Ana3638_18280

2. Cdp-Diacylglycerol:Phosphatidylglycerol 3-Phosphatidyltransferase, EC 2.7.8.-
   CDP-diacylglycerol + Phosphatidylglycerol <=> CMP + Cardiolipin + H+  (cytosol)
   Genes: bla:BLA_1316

3. Phsophatidyl-L-serine carboxy-lyase, EC 4.1.1.65
   ps_BS + H+ <=> Phosphatidylethanolamine + CO2  (cytosol)
   Genes: tts:Ththe16_1193

4. Glycerophosphodiester phosphodiesterase (Glycerophosphoethanolamine), EC 3.1.4.2, 3.1.4.46
   Glycerophosphoethanolamine + H2O => Aminoethanol + H+ + Glycerol-3-phosphate  (cytosol)
   Genes: taz:TREAZ_1505

5. CDPdiacylglycerol:sn-glycerol-3-phosphate 3-phosphatidyltransferase, EC 2.7.8.5
   Glycerol-3-phosphate + CDP-diacylglycerol <=> Phosphatidylglycerophosphate + CMP + H+  (cytosol)
   Genes: bla:BLA_1347 or bla:BLA_0930

6. 1.1.1.8-RXN, EC 1.1.1.94
   NAD + Glycerol-3-phosphate <=> NADH + H+ + Glycerone-phosphate  (cytosol)
   Genes: bla:BLA_0235

7. Glycerol-3-Phosphate Dehydrogenase (Nad(P)+)-(Nadp), EC 1.1.1.94
   NADP + Glycerol-3-phosphate <=> NADPH + H+ + Glycerone-phosphate  (cytosol)
   Genes: bla:BLA_0235

8. CTP:sn-glycerol-3-phosphate cytidylyltransferase, EC 2.7.7.39
   CTP + Glycerol-3-phosphate <=> CDPglycerol + PPi  (cytosol)

9. Phosphatidylglycerol Cholinephosphohydrolase
   H2O + Phosphatidylglycerol <=> 1,2-Diacyl-sn-glycerol + H+ + Glycerol-3-phosphate  (cytosol)

10. CTP:1,2-diacyl-sn-glycerol 3-phosphotransferase, EC 2.7.1.174
   CTP + 1,2-Diacyl-sn-glycerol <=> H+ + CDP + 1,2-diacyl-sn-glycerol 3-phosphate  (cytosol)

11. CTP:phosphatidate cytidyltransferase, EC 2.7.7.41
   CTP + 1,2-diacyl-sn-glycerol 3-phosphate <=> PPi + CDP-diacylglycerol  (cytosol)
   Genes: bla:BLA_1299

12. CDPdiacylglycerol phosphatidylhydrolase, EC 3.6.1.26
   H2O + CDP-diacylglycerol <=> CMP + 2 H+ + 1,2-diacyl-sn-glycerol 3-phosphate  (cytosol)

13. Sn-Glycero-3-Phosphocholine Glycerophosphohydrolase, EC 3.1.4.2, 3.1.4.46
   Glycerophosphocholine + H2O => Choline + H+ + Glycerol-3-phosphate  (cytosol)
   Genes: taz:TREAZ_1505

Subsystem: Glycerophospholipid metabolism